# Lysine biosynthesis - Lacticaseibacillus paracasei Zhang
KEGG pathway lcz00300
Organism: Lacticaseibacillus paracasei Zhang (Prokaryotes > Bacteria > Bacilli > Lacticaseibacillus)
Projected from a reference pathway through KEGG orthologs, so not all of it need apply to this organism.
Class: Metabolism > Amino acid metabolism

[Lysine biosynthesis, acetyl-DAP pathway, aspartate => lysine (module M00525, complete in this genome)]
1. L-Aspartate => 4-Phospho-L-aspartate. ATP + L-Aspartate <=> ADP + 4-Phospho-L-aspartate (R00480, EC 2.7.2.4). Catalysed by aspartate kinase: LCAZH_0109, LCAZH_2112.
2. 4-Phospho-L-aspartate => L-Aspartate 4-semialdehyde. L-Aspartate 4-semialdehyde + Orthophosphate + NADP+ <=> 4-Phospho-L-aspartate + NADPH + H+ (R02291, EC 1.2.1.11). Catalysed by aspartate-semialdehyde dehydrogenase: LCAZH_0111.
3. L-Aspartate 4-semialdehyde => (2S,4S)-4-Hydroxy-2,3,4,5-tetrahydrodipicolinate. L-Aspartate 4-semialdehyde + Pyruvate <=> (2S,4S)-4-Hydroxy-2,3,4,5-tetrahydrodipicolinate + H2O (R10147, EC 4.3.3.7). Catalysed by 4-hydroxy-tetrahydrodipicolinate synthase: LCAZH_0105, LCAZH_2713.
4. (2S,4S)-4-Hydroxy-2,3,4,5-tetrahydrodipicolinate => 2,3,4,5-Tetrahydrodipicolinate. 2,3,4,5-Tetrahydrodipicolinate + NAD+ + H2O <=> (2S,4S)-4-Hydroxy-2,3,4,5-tetrahydrodipicolinate + NADH + H+ (R04198, EC 1.17.1.8). Catalysed by 4-hydroxy-tetrahydrodipicolinate reductase: LCAZH_0104. Alternatively: 2,3,4,5-Tetrahydrodipicolinate + NADP+ + H2O <=> (2S,4S)-4-Hydroxy-2,3,4,5-tetrahydrodipicolinate + NADPH + H+ (R04199, EC 1.17.1.8). Catalysed by 4-hydroxy-tetrahydrodipicolinate reductase: LCAZH_0104.
5. 2,3,4,5-Tetrahydrodipicolinate => N-Acetyl-L-2-amino-6-oxopimelate. 2,3,4,5-Tetrahydrodipicolinate + Acetyl-CoA + H2O <=> N-Acetyl-L-2-amino-6-oxopimelate + CoA (R04364, EC 2.3.1.89). Catalysed by tetrahydrodipicolinate N-acetyltransferase: LCAZH_0107.
6. N-Acetyl-L-2-amino-6-oxopimelate => N6-Acetyl-LL-2,6-diaminoheptanedioate. N6-Acetyl-LL-2,6-diaminoheptanedioate + 2-Oxoglutarate <=> N-Acetyl-L-2-amino-6-oxopimelate + L-Glutamate (R04467, EC 2.6.1.-). Catalysed by aminotransferase: LCAZH_0808, LCAZH_2117.
7. N6-Acetyl-LL-2,6-diaminoheptanedioate <=> LL-2,6-Diaminoheptanedioate. N6-Acetyl-LL-2,6-diaminoheptanedioate + H2O <=> Acetate + LL-2,6-Diaminoheptanedioate (R02733, EC 3.5.1.47). Catalysed by N-acetyldiaminopimelate deacetylase: LCAZH_0106.
8. LL-2,6-Diaminoheptanedioate <=> meso-2,6-Diaminoheptanedioate (R02735, EC 5.1.1.7). Catalysed by diaminopimelate epimerase: LCAZH_0110.
9. meso-2,6-Diaminoheptanedioate => L-Lysine. meso-2,6-Diaminoheptanedioate <=> L-Lysine + CO2 (R00451, EC 4.1.1.20). Catalysed by diaminopimelate decarboxylase: LCAZH_0108.

[Further reactions]
* 2-Oxoadipate <=> L-2-Aminoadipate. L-2-Aminoadipate + 2-Oxoglutarate <=> 2-Oxoadipate + L-Glutamate (R01939, EC 2.6.1.39). Catalysed by 2-aminoadipate transaminase: LCAZH_2617.
* N-Succinyl-LL-2,6-diaminoheptanedioate => LL-2,6-Diaminoheptanedioate. N-Succinyl-LL-2,6-diaminoheptanedioate + H2O <=> Succinate + LL-2,6-Diaminoheptanedioate (R02734, EC 3.5.1.18). Catalysed by succinyl-diaminopimelate desuccinylase: LCAZH_1164, LCAZH_1783.
* UDP-N-acetylmuramoyl-L-alanyl-gamma-D-glutamyl-meso-2,6-diaminopimelate => UDP-N-acetylmuramoyl-L-alanyl-D-glutamyl-6-carboxy-L-lysyl-D-alanyl-D-alanine. ATP + UDP-N-acetylmuramoyl-L-alanyl-gamma-D-glutamyl-meso-2,6-diaminopimelate + D-Alanyl-D-alanine <=> ADP + Orthophosphate + UDP-N-acetylmuramoyl-L-alanyl-D-glutamyl-6-carboxy-L-lysyl-D-alanyl-D-alanine (R04617, EC 6.3.2.10). Catalysed by UDP-N-acetylmuramoyl-tripeptide--D-alanyl-D-alanine ligase: LCAZH_2527.
* L-Homoserine <=> L-Aspartate 4-semialdehyde. L-Homoserine + NAD+ <=> L-Aspartate 4-semialdehyde + NADH + H+ (R01773, EC 1.1.1.3). Catalysed by homoserine dehydrogenase: LCAZH_2111.
* L-Homoserine <=> L-Aspartate 4-semialdehyde. L-Homoserine + NADP+ <=> L-Aspartate 4-semialdehyde + NADPH + H+ (R01775, EC 1.1.1.3). Catalysed by homoserine dehydrogenase: LCAZH_2111.

[Modules complete in this genome]
* Lysine biosynthesis, acetyl-DAP pathway, aspartate => lysine (M00525)
